GCA_900106755.1 (dienerlab/2026_strain_course): N10-formyl-tetrahydrofolate biosynthesis
Organism: an organism or community that the file does not name
16 reactions and 8 genes.

1. 5-Methyltetrahydrofolate:L-homocysteine S-methyltransferase, EC 2.1.1.13
   Homocysteine + 5-Methyltetrahydrofolate → L-Methionine + Tetrahydrofolate  (cytosol)
   Genes: FNNN01000006_1_74
   KEGG R00946; MetaNetX MNXR101481

2. 5,6,7,8-Tetrahydrofolate:NAD+ oxidoreductase, EC 1.5.1.3
   NAD + Tetrahydrofolate ⇌ H+ + NADH + Dihydrofolate  (cytosol)
   Genes: FNNN01000002_1_161 or FNNN01000037_1_20
   KEGG R00936; MetaNetX MNXR97402

3. 5,6,7,8-Tetrahydrofolate:NADP+ oxidoreductase, EC 1.5.1.3
   NADP + Tetrahydrofolate ⇌ H+ + NADPH + Dihydrofolate  (cytosol)
   Genes: FNNN01000002_1_161 or FNNN01000037_1_20
   KEGG R00939; MetaNetX MNXR97401

4. Dihydrofolate:NAD+ oxidoreductase, EC 1.5.1.3
   NAD + Dihydrofolate ⇌ H+ + NADH + Folate  (cytosol)
   Genes: FNNN01000002_1_161 or FNNN01000037_1_20
   KEGG R02235; MetaNetX MNXR97399

5. Dihydrofolate:NADP+ oxidoreductase, EC 1.5.1.3
   H+ + NADPH + Folate → NADP + Dihydrofolate  (cytosol)
   Genes: FNNN01000002_1_161 or FNNN01000037_1_20
   KEGG R02236; MetaNetX MNXR97400

6. 5,6,7,8-tetrahydrofolate:NADP+ oxidoreductase, EC 1.5.1.3
   2 H+ + 2 NADPH + Folate → 2 NADP + Tetrahydrofolate  (cytosol)
   Genes: FNNN01000002_1_161 or FNNN01000037_1_20
   KEGG R00940; MetaNetX MNXR104810

7. 5,10-Methylenetetrahydrofolate:glycine hydroxymethyltransferase, EC 2.1.2.1
   H2O + Glycine + 5-10-Methylenetetrahydrofolate ⇌ L-Serine + Tetrahydrofolate  (cytosol)
   Genes: FNNN01000012_1_43
   KEGG R00945; MetaNetX MNXR100142

8. 5,10-methylenetetrahydromethanopterin:glycine hydroxymethyltransferase, EC 2.1.2.1
   L-Serine + H4MPT → H2O + Glycine + 5,10-Methylenetetrahydromethanopterin  (cytosol)
   Genes: FNNN01000012_1_43 Closed in the default model.

9. glycine synthase, EC 1.4.4.2
   NAD + Glycine + Tetrahydrofolate → CO2 + NADH + NH3 + 5-10-Methylenetetrahydrofolate  (cytosol)
   Genes: FNNN01000003_1_102
   KEGG R01221; MetaNetX MNXR100330

10. 5,10-methylenetetrahydrofolate:NADP+ oxidoreductase, EC 1.5.1.5
   NADP + 5-10-Methylenetetrahydrofolate ⇌ NADPH + 5-10-Methenyltetrahydrofolate  (cytosol)
   Genes: FNNN01000015_1_2
   KEGG R01220; MetaNetX MNXR101749

11. 5,10-Methenyltetrahydrofolate 5-hydrolase(decyclizing), EC 3.5.4.9
   H2O + 5-10-Methenyltetrahydrofolate ⇌ H+ + 10-Formyltetrahydrofolate  (cytosol)
   Genes: FNNN01000015_1_2
   KEGG R01655; MetaNetX MNXR101748

12. 5,10-Methylenetetrahydrofolate:dUMP C-methyltransferase, EC 2.1.1.45
   5-10-Methylenetetrahydrofolate + dUMP → Dihydrofolate + dTMP  (cytosol)
   Genes: FNNN01000002_1_162
   KEGG R02101; MetaNetX MNXR104889

13. TMDSf, EC 2.1.1.45
   5-10-Methylenetetrahydrofolate + dUMP + FMNH2 ⇌ H+ + FMN + Tetrahydrofolate + dTMP  (cytosol)
   Genes: FNNN01000002_1_162

14. 5,6,7,8-Tetrahydrofolate:NAD+ oxidoreductase, EC 1.5.1.3
   2 H+ + 2 NADH + Folate → 2 NAD + Tetrahydrofolate  (cytosol)
   Genes: FNNN01000002_1_161 or FNNN01000037_1_20
   KEGG R00937; MetaNetX MNXR104809

15. 5-Formyltetrahydrofolate cyclo-ligase (ADP-forming), EC 6.3.3.2
   ATP + 5-Formyltetrahydrofolate → ADP + Phosphate + 5-10-Methenyltetrahydrofolate  (cytosol)
   Genes: FNNN01000020_1_20
   KEGG R02301; MetaNetX MNXR99668

16. 5-methyltetrahydropteroyltri-L-glutamate:L-selenohomocysteine Se-methyltransferase, EC 2.1.1.13
   5-Methyltetrahydropteroyltri-L-glutamate + Selenohomocysteine ⇌ Tetrahydropteroyltri-L-glutamate + Selenomethionine  (cytosol)
   Genes: FNNN01000006_1_74